One subsystem of GCA_000828055.2 (dienerlab/2026_strain_course), a genome-scale metabolic model of an organism or community that the file does not name: 13 reactions and 4 genes.

1. rxn03391, EC 2.1.1.201
   S-Adenosyl-L-methionine + 2-Hexaprenyl-6-methoxy-1,4-benzoquinone => H+ + S-Adenosyl-homocysteine + 2-Hexaprenyl-3-methyl-6-methoxy-1,4-benzoquinone  (cytosol)
   Genes: CP010523_2_4895

2. S-adenosyl-L-methionine:3-(all-trans-octaprenyl)benzene-1,2-diol 2-O-methyltransferase, EC 2.1.1.222
   S-Adenosyl-L-methionine + 2-Octaprenyl-6-hydroxyphenol <=> H+ + S-Adenosyl-homocysteine + 2-Octaprenyl-6-methoxyphenol  (cytosol)
   Genes: CP010523_2_1469

3. S-adenosyl-L-methionine:2-nonaprenyl-3-methyl-5-hydroxy-6-methoxy-1,4-benzoquinone 3-O-methyltransferase, EC 2.1.1.64
   S-Adenosyl-L-methionine + 3-Demethylubiquinone-9 <=> S-Adenosyl-homocysteine + Ubiquinone-9  (cytosol)
   Genes: CP010523_2_1469

4. 5-demethylubiquinone-8 methyltransferase, EC 2.1.1.64
   S-Adenosyl-L-methionine + 2-Octaprenyl-3-methyl-5-hydroxy-6-methoxy-1,4-benzoquinol <=> H+ + S-Adenosyl-homocysteine + Ubiquinol-8  (cytosol)
   Genes: CP010523_2_1469

5. 3-demethylubiquinone-9 3-o-methyltransferase, EC 2.1.1.64
   S-Adenosyl-L-methionine + 2-Octaprenyl-3-methyl-5-hydroxy-6-methoxy-1,4-benzoquinone <=> H+ + S-Adenosyl-homocysteine + Ubiquinone-8  (cytosol)
   Genes: CP010523_2_1469

6. S-adenosyl-L-methionine:3-polyprenylcatechol 1-O-methyltransferase, EC 2.1.1.222
   S-Adenosyl-L-methionine + 3-Polyprenylcatechol <=> H+ + S-Adenosyl-homocysteine + 2-Polyprenyl-6-methoxyphenol  (cytosol)
   Genes: CP010523_2_1469

7. R08781, EC 2.1.1.64
   S-Adenosyl-L-methionine + 2-Polyprenyl-3-methyl-5-hydroxy-6-methoxy-1,4-benzoquinone <=> H+ + S-Adenosyl-homocysteine + Q  (cytosol)
   Genes: CP010523_2_1469

8. rxn03397_c0, EC 2.1.1.201
   S-Adenosyl-L-methionine + 2-Octaprenyl-6-methoxy-1,4-benzoquinone => H+ + S-Adenosyl-homocysteine + 2-Octaprenyl-3-methyl-6-methoxy-1,4-benzoquinone  (cytosol)
   Genes: CP010523_2_4895

9. rxn03894, EC 2.5.1.39
   4-Hydroxybenzoate + all-trans-Hexaprenyl diphosphate => PPi + H+ + 3-Hexaprenyl-4-hydroxybenzoate  (cytosol)
   Genes: CP010523_2_4812

10. solanesyl-diphosphate:4-hydroxybenzoate nonaprenyltransferase, EC 2.5.1.39
   4-Hydroxybenzoate + Solanesyl diphosphate => PPi + H+ + Nonaprenyl-4-hydroxybenzoate  (cytosol)
   Genes: CP010523_2_4812

11. Phenylacrylic acid decarboxylase, EC 4.1.1.98
   H+ + Nonaprenyl-4-hydroxybenzoate => CO2 + 2-nonaprenylphenol  (cytosol)
   Genes: CP010523_2_4887

12. 2-Octaprenyl-6-methoxy-benzoquinol methylase, EC 2.1.1.201
   S-Adenosyl-L-methionine + 2-Octaprenyl-6-methoxy-1,4-benzoquinol => H+ + S-Adenosyl-homocysteine + 2-Octaprenyl3-methyl-6-methoxy- 1,4-benzoquinol  (cytosol)
   Genes: CP010523_2_4895

13. R08774, EC 2.1.1.201
   S-Adenosyl-L-methionine + 2-Polyprenyl-6-methoxy-1,4-benzoquinone => H+ + S-Adenosyl-homocysteine + 2-Polyprenyl-3-methyl-6-methoxy-1,4-benzoquinone  (cytosol)
   Genes: CP010523_2_4895

Genes: CP010523_2_4895, CP010523_2_1469, CP010523_2_4812, CP010523_2_4887

Subsystem: ubiquinol-9 biosynthesis (prokaryotic)